One subsystem of Lactobacillus reuteri strain KLR2008 (Tjmoutinho/Lactobacillus), a genome-scale metabolic model of Limosilactobacillus reuteri: 18 reactions and 4 genes.
The model file names no subsystems; reactions are grouped by the subsystem or pathway that their identifiers have in BiGG, VMH, KEGG or MetaCyc, so a group may be only a fragment of its pathway.

1. Dodecanoyl-[acyl-carrier protein]:malonyl-CoA C-acyltransferase(decarboxylating, oxoacyl- and enoyl-reducing), EC 1.3.1.9, 2.3.1.86
   NADH + 2 H+ + (2E)-Dodecenoyl-[acp] -> NAD + Dodecanoyl-ACP  (cytosol)
   Genes: 1598_._305_._peg_._1368

2. dodecanoyl-[acyl-carrier-protein]:malonyl-[acyl-carrier-protein] C-acyltransferase (decarboxylating), EC 2.3.1.179, 2.3.1.180, 2.3.1.41
   Dodecanoyl-ACP + Malonyl-acyl-carrierprotein- -> CO2 + 3-oxotetradecanoyl-acp + ACP  (cytosol)
   Genes: 1598_._305_._peg_._1358 and 1598_._305_._peg_._1362

3. [Acyl-carrier-protein] acetyltransferase
   CoA + H+ + hexadecanoyl-acp <-> Palmitoyl-CoA + ACP  (cytosol)
   Genes: 1598_._305_._peg_._1360

4. Malonyl-CoA:[acyl-carrier-protein] S-malonyltransferase, EC 2.3.1.39, 2.3.1.85, 2.3.1.86
   H+ + Malonyl-CoA + ACP <-> CoA + Malonyl-acyl-carrierprotein-  (cytosol)
   Genes: 1598_._305_._peg_._1360

5. butyryl-[acyl-carrier protein]:malonyl-[acyl-carrier-protein] C-acyltransferase (decarboxylating), EC 2.3.1.179, 2.3.1.180, 2.3.1.41
   Butyryl-ACP + Malonyl-acyl-carrierprotein- -> CO2 + 3-Oxohexanoyl-[acp] + ACP  (cytosol)
   Genes: 1598_._305_._peg_._1358 and 1598_._305_._peg_._1362

6. acetyl-CoA:[acyl-carrier-protein] S-acetyltransferase, EC 2.3.1.179, 2.3.1.180, 2.3.1.38
   Acetyl-CoA + ACP <-> CoA + Acetyl-ACP  (cytosol)
   Genes: 1598_._305_._peg_._1358 and 1598_._305_._peg_._1362

7. Acyl-[acyl-carrier-protein]:malonyl-[acyl-carrier-protein] C-acyltransferase (decarboxylating), EC 2.3.1.179, 2.3.1.180, 2.3.1.41
   Malonyl-acyl-carrierprotein- + Acetyl-ACP -> CO2 + Acetoacetyl-ACP + ACP  (cytosol)
   Genes: 1598_._305_._peg_._1358 and 1598_._305_._peg_._1362

8. hexanoyl-[acyl-carrier protein]:malonyl-[acyl-carrier-protein] C-acyltransferase (decarboxylating), EC 2.3.1.179, 2.3.1.180, 2.3.1.41
   H+ + Hexanoyl-ACP + Malonyl-acyl-carrierprotein- -> CO2 + 3-oxooctanoyl-acp + ACP  (cytosol)
   Genes: 1598_._305_._peg_._1358 and 1598_._305_._peg_._1362

9. Decanoyl-[acyl-carrier protein]:malonyl-[acyl-carrier-protein] C-acyltransferase (decarboxylating), EC 2.3.1.179, 2.3.1.180, 2.3.1.41
   Decanoyl-ACP + Malonyl-acyl-carrierprotein- -> CO2 + 3-oxododecanoyl-acp + ACP  (cytosol)
   Genes: 1598_._305_._peg_._1358 and 1598_._305_._peg_._1362

10. Tetradecanoyl-[acyl-carrier protein]:malonyl-[acyl-carrier-protein] C-acyltransferase (decarboxylating), EC 2.3.1.179, 2.3.1.180, 2.3.1.41
   Myristoyl-ACP + Malonyl-acyl-carrierprotein- -> CO2 + 3-oxohexadecanoyl-acp + ACP  (cytosol)
   Genes: 1598_._305_._peg_._1358 and 1598_._305_._peg_._1362

11. Octanoyl-[acyl-carrier protein]:malonyl-[acyl-carrier-protein] C-acyltransferase (decarboxylating), EC 2.3.1.179, 2.3.1.180, 2.3.1.41
   Octanoyl-ACP + Malonyl-acyl-carrierprotein- -> CO2 + 3-oxodecanoyl-acp + ACP  (cytosol)
   Genes: 1598_._305_._peg_._1358 and 1598_._305_._peg_._1362

12. Decanoyl-[acyl-carrier protein]:malonyl-CoA C-acyltransferase(decarboxylating, oxoacyl- and enoyl-reducing), EC 1.3.1.9, 2.3.1.86
   NADH + 2 H+ + (2E)-Decenoyl-[acp] -> NAD + Decanoyl-ACP  (cytosol)
   Genes: 1598_._305_._peg_._1368

13. Butyryl-[acyl-carrier protein]:malonyl-CoA C-acyltransferase(decarboxylating, oxoacyl- and enoyl-reducing), EC 1.3.1.9, 2.3.1.86
   NADH + 2 H+ + But-2-enoyl-[acyl-carrier protein] -> NAD + Butyryl-ACP  (cytosol)
   Genes: 1598_._305_._peg_._1368

14. rxn07579, EC 1.3.1.-, 1.3.1.9
   NADH + H+ + (2E)-Octadecenoyl-[acp] <-> NAD + Stearoyl-[acyl-carrier protein]  (cytosol)
   Genes: 1598_._305_._peg_._1368

15. Octanoyl-[acyl-carrier protein]:malonyl-CoA C-acyltransferase(decarboxylating, oxoacyl- and enoyl-reducing), EC 1.3.1.9, 2.3.1.86
   NADH + H+ + (2E)-Octenoyl-[acp] -> NAD + Octanoyl-ACP  (cytosol)
   Genes: 1598_._305_._peg_._1368

16. Hexadecanoyl-[acyl-carrier protein]:malonyl-CoA C-acyltransferase(decarboxylating, oxoacyl- and enoyl-reducing), EC 1.3.1.9, 2.3.1.86
   NADH + H+ + (2E)-Hexadecenoyl-[acp] -> NAD + hexadecanoyl-acp  (cytosol)
   Genes: 1598_._305_._peg_._1368

17. Tetradecanoyl-[acyl-carrier protein]:malonyl-CoA C-acyltransferase(decarboxylating, oxoacyl- and enoyl-reducing), EC 1.3.1.9, 2.3.1.86
   NADH + 2 H+ + (2E)-Tetradecenoyl-[acp] -> NAD + Myristoyl-ACP  (cytosol)
   Genes: 1598_._305_._peg_._1368

18. Hexanoyl-[acyl-carrier protein]:malonyl-CoA C-acyltransferase(decarboxylating, oxoacyl- and enoyl-reducing), EC 1.3.1.9, 2.3.1.86
   NADH + H+ + (2E)-Hexenoyl-[acp] -> NAD + Hexanoyl-ACP  (cytosol)
   Genes: 1598_._305_._peg_._1368

Subsystem: Fatty acid biosynthesis